One subsystem of Lactobacillus rhamnosus strain 526_LRHA (Tjmoutinho/Lactobacillus), a genome-scale metabolic model of Lacticaseibacillus rhamnosus: 7 reactions and 3 genes.
The model file names no subsystems; reactions are grouped by the subsystem or pathway that their identifiers have in BiGG, VMH, KEGG or MetaCyc, so a group may be only a fragment of its pathway.

1. rxn04723, EC 1.2.1.-
   H2O + NAD + 3-Methylsalicylaldehyde <=> NADH + 2 H+ + 3-Methylsalicylate  (cytosol)
   Genes: 47715__SBML_DOThSBML_DOT__peg_._278

2. (2-naphthyl)methanol:NAD+ oxidoreductase, EC 1.1.1.1
   NAD + (2-Naphthyl)methanol <=> NADH + H+ + 2-Naphthaldehyde  (cytosol)
   Genes: 47715__SBML_DOThSBML_DOT__peg_._26 or 47715__SBML_DOThSBML_DOT__peg_._476

3. rxn04737, EC 1.2.1.-
   H2O + NAD + 2-Naphthaldehyde <=> NADH + 2 H+ + 2-Naphthoic acid  (cytosol)
   Genes: 47715__SBML_DOThSBML_DOT__peg_._278

4. salicylaldehyde:NAD+ oxidoreductase, EC 1.2.1.-, 1.2.1.65
   H2O + NAD + Salicylaldehyde <=> NADH + 2 H+ + SALC  (cytosol)
   Genes: 47715__SBML_DOThSBML_DOT__peg_._278

5. 1-hydroxymethylnaphthalene:NAD+ oxidoreductase, EC 1.1.1.1
   NAD + 1-Naphthalenemethanol <=> NADH + H+ + 1-Naphthaldehyde  (cytosol)
   Genes: 47715__SBML_DOThSBML_DOT__peg_._26 or 47715__SBML_DOThSBML_DOT__peg_._476

6. rxn04727, EC 1.2.1.-
   H2O + NAD + 1-Naphthaldehyde <=> NADH + 2 H+ + 1-Naphthoic acid  (cytosol)
   Genes: 47715__SBML_DOThSBML_DOT__peg_._278

7. rxn04744, EC 1.2.1.-
   H2O + NAD + 4-Hydroxymethylsalicylaldehyde <=> NADH + 2 H+ + 4-Hydroxymethylsalicylate  (cytosol)
   Genes: 47715__SBML_DOThSBML_DOT__peg_._278

Subsystem: Naphthalene degradation